Arginine and proline metabolism - Marinobacter sp. LQ44
KEGG pathway mlq00330
Organism: Marinobacter sp. LQ44 (Prokaryotes > Bacteria > other Gammaproteobacteria > Marinobacter)
The steps and any description are KEGG's general ones. This genome's genes are matched to them by orthology.
Class: Metabolism > Amino acid metabolism

## Arginine succinyltransferase pathway, arginine => glutamate (module M00879, complete in this genome)
(1) L-Arginine => N2-Succinyl-L-arginine. Succinyl-CoA + L-Arginine <=> CoA + N2-Succinyl-L-arginine (R00832, EC 2.3.1.109). Catalysed by arginine N-succinyltransferase: ASQ50_05705, ASQ50_07505.
(2) N2-Succinyl-L-arginine => N2-Succinyl-L-ornithine. N2-Succinyl-L-arginine + 2 H2O <=> N2-Succinyl-L-ornithine + CO2 + 2 Ammonia (R04189, EC 3.5.3.23). Catalysed by succinylarginine dihydrolase: ASQ50_07490.
(3) N2-Succinyl-L-ornithine => N-Succinyl-L-glutamate 5-semialdehyde. N2-Succinyl-L-ornithine + 2-Oxoglutarate <=> N-Succinyl-L-glutamate 5-semialdehyde + L-Glutamate (R04217, EC 2.6.1.81). Catalysed by succinylornithine aminotransferase: ASQ50_07510.
(4) N-Succinyl-L-glutamate 5-semialdehyde => N-Succinyl-L-glutamate. N-Succinyl-L-glutamate 5-semialdehyde + NAD+ + H2O <=> N-Succinyl-L-glutamate + NADH + H+ (R05049, EC 1.2.1.71). Catalysed by succinylglutamic semialdehyde dehydrogenase: astD (ASQ50_07495).
(5) N-Succinyl-L-glutamate => L-Glutamate. N-Succinyl-L-glutamate + H2O <=> L-Glutamate + Succinate (R00411, EC 3.5.1.96). Catalysed by succinylglutamate desuccinylase: ASQ50_07470.

## Proline biosynthesis, glutamate => proline (module M00015, complete in this genome)
(1) L-Glutamate => L-Glutamyl 5-phosphate. ATP + L-Glutamate <=> ADP + L-Glutamyl 5-phosphate (R00239, EC 2.7.2.11). Catalysed by glutamate 5-kinase: ASQ50_15330.
(2) L-Glutamyl 5-phosphate => L-Glutamate 5-semialdehyde. L-Glutamate 5-semialdehyde + Orthophosphate + NADP+ <=> L-Glutamyl 5-phosphate + NADPH + H+ (R03313, EC 1.2.1.41). Catalysed by glutamate-5-semialdehyde dehydrogenase: ASQ50_15810.
(3) L-Glutamate 5-semialdehyde <=> (S)-1-Pyrroline-5-carboxylate. L-Glutamate 5-semialdehyde <=> (S)-1-Pyrroline-5-carboxylate + H2O (R03314). Non-enzymatic.
(4) (S)-1-Pyrroline-5-carboxylate <=> L-Proline. L-Proline + NADP+ <=> (S)-1-Pyrroline-5-carboxylate + NADPH + H+ (R01251, EC 1.5.1.2). Catalysed by pyrroline-5-carboxylate reductase: ASQ50_13905.

## Proline degradation, proline => glutamate (module M00970, complete in this genome)
(1) L-Proline => (S)-1-Pyrroline-5-carboxylate. L-Proline + Quinone <=> (S)-1-Pyrroline-5-carboxylate + Hydroquinone (R01253, EC 1.5.5.2). Catalysed by RHH-type transcriptional regulator, proline utilization regulon repressor / proline dehydrogenase / delta 1-pyrroline-5-carboxylate dehydrogenase: ASQ50_17925.
(2) (S)-1-Pyrroline-5-carboxylate <=> L-Glutamate 5-semialdehyde. L-Glutamate 5-semialdehyde <=> (S)-1-Pyrroline-5-carboxylate + H2O (R03314). Non-enzymatic.
(3) L-Glutamate 5-semialdehyde => L-Glutamate. L-Glutamate 5-semialdehyde + NADP+ + H2O <=> L-Glutamate + NADPH + H+ (R13148, EC 1.2.1.88). Catalysed by RHH-type transcriptional regulator, proline utilization regulon repressor / proline dehydrogenase / delta 1-pyrroline-5-carboxylate dehydrogenase: ASQ50_17925.

## Polyamine biosynthesis, arginine => agmatine => putrescine => spermidine (module M00133, partly present)
(1) L-Arginine => Agmatine. L-Arginine <=> Agmatine + CO2 (R00566, EC 4.1.1.19). Catalysed by arginine decarboxylase: ASQ50_13825.
(2) Agmatine => Putrescine. Reaction R01157. No gene is listed for this step.
(3) New starting compound: S-Adenosyl-L-methionine => S-Adenosylmethioninamine. S-Adenosyl-L-methionine + H+ <=> S-Adenosylmethioninamine + CO2 (R00178, EC 4.1.1.50). Catalysed by S-adenosylmethionine decarboxylase: ASQ50_12685.
(4) S-Adenosylmethioninamine + Putrescine => Spermidine. S-Adenosylmethioninamine + Putrescine <=> 5'-Methylthioadenosine + Spermidine (R01920, EC 2.5.1.16). Catalysed by spermidine synthase: ASQ50_13830.

## Further reactions
- N4-Acetylaminobutanal => 4-Acetamidobutanoate. N4-Acetylaminobutanal + NAD+ + H2O <=> 4-Acetamidobutanoate + NADH + H+ (R05050, EC 1.2.1.3). Catalysed by aldehyde dehydrogenase (NAD+): ASQ50_08480, ASQ50_08895.
- (S)-1-Pyrroline-5-carboxylate <=> L-Proline. L-Proline + NAD+ <=> (S)-1-Pyrroline-5-carboxylate + NADH + H+ (R01248, EC 1.5.1.2). Catalysed by pyrroline-5-carboxylate reductase: ASQ50_13905.
- L-Ornithine => Putrescine. L-Ornithine <=> Putrescine + CO2 (R00670, EC 4.1.1.17). Catalysed by ornithine decarboxylase: ASQ50_10440.
- 4-Guanidinobutanamide => 4-Guanidinobutanoate. 4-Guanidinobutanamide + H2O <=> 4-Guanidinobutanoate + Ammonia (R03180, EC 3.5.1.4). Catalysed by amidase: ASQ50_09905, amiE (ASQ50_11055), ASQ50_17600.
- N-Carbamoylputrescine => Putrescine. N-Carbamoylputrescine + H2O <=> Putrescine + CO2 + Ammonia (R01152, EC 3.5.1.53). Catalysed by N-carbamoylputrescine amidase: ASQ50_20085.
- 4-Aminobutyraldehyde => 4-Aminobutanoate. 4-Aminobutyraldehyde + NADP+ + H2O <=> 4-Aminobutanoate + NADPH + H+ (R01986, EC 1.2.1.3). Catalysed by aldehyde dehydrogenase (NAD+): ASQ50_08480, ASQ50_08895.
- 4-Aminobutyraldehyde => 4-Aminobutanoate. 4-Aminobutyraldehyde + NAD+ + H2O <=> 4-Aminobutanoate + NADH + H+ (R02549, EC 1.2.1.3). Catalysed by aldehyde dehydrogenase (NAD+): ASQ50_08480, ASQ50_08895.
- L-Glutamate 5-semialdehyde => L-Glutamate. L-Glutamate 5-semialdehyde + NAD+ + H2O <=> L-Glutamate + NADH + H+ (R00245, EC 1.2.1.88). Catalysed by RHH-type transcriptional regulator, proline utilization regulon repressor / proline dehydrogenase / delta 1-pyrroline-5-carboxylate dehydrogenase: ASQ50_17925.
- (S)-1-Pyrroline-5-carboxylate => L-Glutamate. (S)-1-Pyrroline-5-carboxylate + NAD+ + 2 H2O <=> L-Glutamate + NADH + H+ (R00707, EC 1.2.1.88). Catalysed by RHH-type transcriptional regulator, proline utilization regulon repressor / proline dehydrogenase / delta 1-pyrroline-5-carboxylate dehydrogenase: ASQ50_17925.
- L-1-Pyrroline-3-hydroxy-5-carboxylate => Hydroxyproline. Hydroxyproline + NAD+ <=> L-1-Pyrroline-3-hydroxy-5-carboxylate + NADH + H+ (R03291, EC 1.5.1.2). Catalysed by pyrroline-5-carboxylate reductase: ASQ50_13905.
- L-1-Pyrroline-3-hydroxy-5-carboxylate => Hydroxyproline. Hydroxyproline + NADP+ <=> L-1-Pyrroline-3-hydroxy-5-carboxylate + NADPH + H+ (R03293, EC 1.5.1.2). Catalysed by pyrroline-5-carboxylate reductase: ASQ50_13905.
- L-4-Hydroxyglutamate semialdehyde => L-erythro-4-Hydroxyglutamate. L-erythro-4-Hydroxyglutamate + NADH + H+ <=> L-4-Hydroxyglutamate semialdehyde + NAD+ + H2O (R05051, EC 1.2.1.88). Catalysed by RHH-type transcriptional regulator, proline utilization regulon repressor / proline dehydrogenase / delta 1-pyrroline-5-carboxylate dehydrogenase: ASQ50_17925.
- L-erythro-4-Hydroxyglutamate => (4R)-4-Hydroxy-2-oxoglutarate. L-erythro-4-Hydroxyglutamate + 2-Oxoglutarate <=> (4R)-4-Hydroxy-2-oxoglutarate + L-Glutamate (R05052, EC 2.6.1.1). Catalysed by aspartate aminotransferase: ASQ50_02915, ASQ50_12905.
- L-1-Pyrroline-3-hydroxy-5-carboxylate => L-erythro-4-Hydroxyglutamate. L-1-Pyrroline-3-hydroxy-5-carboxylate + NAD+ + 2 H2O <=> L-erythro-4-Hydroxyglutamate + NADH + H+ (R04444, EC 1.2.1.88). Catalysed by RHH-type transcriptional regulator, proline utilization regulon repressor / proline dehydrogenase / delta 1-pyrroline-5-carboxylate dehydrogenase: ASQ50_17925.
- L-1-Pyrroline-3-hydroxy-5-carboxylate => L-erythro-4-Hydroxyglutamate. L-1-Pyrroline-3-hydroxy-5-carboxylate + NADP+ + 2 H2O <=> L-erythro-4-Hydroxyglutamate + NADPH + H+ (R04445, EC 1.2.1.88). Catalysed by RHH-type transcriptional regulator, proline utilization regulon repressor / proline dehydrogenase / delta 1-pyrroline-5-carboxylate dehydrogenase: ASQ50_17925.
- Peptide => L-Proline. Peptide + H2O <=> L-Proline + Peptide (R00135, EC 3.4.11.5). Catalysed by proline iminopeptidase: ASQ50_14925.
- trans-3-Hydroxy-L-proline => 1-Pyrroline-2-carboxylate. trans-3-Hydroxy-L-proline <=> 1-Pyrroline-2-carboxylate + H2O (R04374, EC 4.2.1.77). Catalysed by trans-L-3-hydroxyproline dehydratase: ASQ50_17215.

## Modules complete in this genome
- Proline biosynthesis, glutamate => proline (M00015)
- Arginine succinyltransferase pathway, arginine => glutamate (M00879)
- Proline degradation, proline => glutamate (M00970)
